One subsystem of AGORA2 Escherichia coli KTE112, a genome-scale metabolic model of Escherichia coli KTE112, version 2.01: 30 reactions and 29 genes.

1. 3-deoxy-D-manno-octulosonic-acid 8-phosphate synthease, reversible, EC 2.5.1.55
   D-Arabinose 5-phosphate + H2O + Phosphoenolpyruvate ⇌ 3-Deoxy-D-manno-octulosonate 8-phosphate + phosphate  (cytosol)
   Genes: WIC_RS17950

2. 3-deoxy-manno-octulosonate-8-phosphatase, EC 3.1.3.45
   H2O + 3-Deoxy-D-manno-octulosonate 8-phosphate → 3-Deoxy-D-manno-2-octulosonate + phosphate  (cytosol)
   Genes: WIC_RS07205

3. 3-deoxy-manno-octulosonate cytidylyltransferase, EC 2.7.7.38
   CTP + 3-Deoxy-D-manno-2-octulosonate → CMP-3-deoxy-D-manno-octulosonate + Diphosphate  (cytosol)
   Genes: (WP_000011613.1 or WIC_RS19780) or (WIC_RS16955 or WIC_RS23640 or WP_000922446.1)

4. 3-deoxy-D-manno-octulosonic acid transferase, EC 2.4.99.13
   CMP-3-deoxy-D-manno-octulosonate + KDO-lipid IV(A) ⇌ CMP + H+ + KDO(2)-lipid IV(A)  (cytosol)

5. Endotoxin Synthesis (lauroyl transferase), EC 2.3.1.-
   Dodecanoyl-ACP (n-C12:0ACP) + KDO(2)-lipid IV(A) → acyl carrier protein + KDO(2)-lipid IV(A) with laurate  (cytosol)
   Genes: WIC_RS11455 or WIC_RS18985 or WIC_RS14400

6. Endotoxin Synthesis (myristoyl transferase), EC 2.3.1.-
   KDO(2)-lipid IV(A) with laurate + Myristoyl-ACP (n-C14:0ACP) → acyl carrier protein + KDO(2)-lipid (A)  (cytosol)

7. heptosyltransferase I (LPS core synthesis), EC 2.4.1.-
   ADP-L-glycero-D-manno-heptose + KDO(2)-lipid (A) → ADP + H+ + heptosyl-kdo2-lipidA  (cytosol)
   Genes: WIC_RS05085

8. heptosyltransferase II (LPS core synthesis), EC 2.4.1.-
   ADP-L-glycero-D-manno-heptose + heptosyl-kdo2-lipidA → ADP + H+ + heptosyl-heptosyl-kdo2-lipidA  (cytosol)
   Genes: WIC_RS05090

9. LPS heptose kinase I (LPS core synthesis), EC 2.7.1.166
   ATP + heptosyl-heptosyl-kdo2-lipidA → ADP + H+ + phospho-heptosyl-heptosyl-kdo2-lipidA  (cytosol)
   Genes: WIC_RS05050

10. heptosyltransferase III (LPS core synthesis), EC 2.4.1.-
   ADP-L-glycero-D-manno-heptose + phospho-heptosyl-heptosyl-kdo2-lipidA → ADP + H+ + heptosyl-phospho-heptosyl-heptosyl-kdo2-lipidA  (cytosol)
   Genes: WIC_RS05040

11. LPS heptose kinase II (LPS core synthesis), EC 2.7.1.167
   ATP + heptosyl-phospho-heptosyl-heptosyl-kdo2-lipidA → ADP + H+ + phospho-heptosyl-phospho-heptosyl-heptosyl-kdo2-lipidA  (cytosol)
   Genes: WIC_RS05065

12. 3-deoxy-D-manno-octulosonic acid transferase III (LPS core biosynthesis), EC 2.4.99.12
   CMP-3-deoxy-D-manno-octulosonate + phospho-heptosyl-phospho-heptosyl-heptosyl-kdo2-lipidA → CMP + H+ + kdo-phospho-heptosyl-phospho-heptosyl-heptosyl-kdo2-lipidA  (cytosol)

13. rhamnosyltransferase I (LPS core biosynthesis), EC 2.4.1.-
   dTDP-L-rhamnose + kdo-phospho-heptosyl-phospho-heptosyl-heptosyl-kdo2-lipidA → dTDP + H+ + inner core oligosaccharide lipid A (E coli)  (cytosol)

14. glucosyltransferase I (LPS core synthesis), EC 2.4.1.-
   inner core oligosaccharide lipid A (E coli) + UDPglucose → glucosyl-inner core oligosaccharide lipid A + H+ + UDP  (cytosol)
   Genes: WIC_RS05045

15. galactosyltransferase I (LPS core synthesis), EC 2.4.1.-
   glucosyl-inner core oligosaccharide lipid A + UDPglucose → galactosyl-glucosyl-inner core oligosaccharide lipid A + H+ + UDP  (cytosol)

16. glucosyltransferase II (LPS core synthesis), EC 2.4.1.-
   galactosyl-glucosyl-inner core oligosaccharide lipid A + UDPglucose → glucosyl-galactosyl-glucosyl-inner core oligosaccharide lipid A + H+ + UDP  (cytosol)

17. glucosyltransferase III (LPS core synthesis), EC 2.4.1.-
   glucosyl-galactosyl-glucosyl-inner core oligosaccharide lipid A + UDPglucose → glucosyl-glucosyl-galactosyl-glucosyl-inner core oligosaccharide lipid A + H+ + UDP  (cytosol)
   Genes: WIC_RS05070

18. heptosyltransferase IV (LPS core synthesis), EC 2.4.1.56
   ADP-L-glycero-D-manno-heptose + glucosyl-glucosyl-galactosyl-glucosyl-inner core oligosaccharide lipid A → ADP + core oligosaccharide lipid A + H+  (cytosol)

19. 3-deoxy-D-manno-octulosonic acid transferase, EC 2.4.99.12
   CMP-3-deoxy-D-manno-octulosonate + 2,3,23-Tetrakis(beta-hydroxymyristoyl)-D-glucosaminyl-1,6-beta-D-glucosamine 1,4-bisphosphate → CMP + H+ + KDO-lipid IV(A)  (cytosol)

20. sedoheptulose 7-phosphate isomerase (reversible), EC 5.3.1.-
   Sedoheptulose 7-phosphate ⇌ D-Glycero-D-manno-heptose 7-phosphate  (cytosol)

21. D-glycero-D-manno-heptose 7-phosphate kinase, EC 2.7.1.167, 2.7.7.70
   ATP + D-Glycero-D-manno-heptose 7-phosphate → ADP + D-Glycero-D-manno-heptose 1,7-bisphosphate + H+  (cytosol)

22. D-glycero-D-manno-heptose 1,7-bisphosphate phosphatase, EC 3.1.3.82, 3.1.3.83
   D-Glycero-D-manno-heptose 1,7-bisphosphate + H2O → D-Glycero-D-manno-heptose 1-phosphate + phosphate  (cytosol)
   Genes: WIC_RS23510

23. D-glycero-D-manno-hepose 1-phosphate adenyltransferase, EC 2.7.1.167, 2.7.7.70
   ATP + D-Glycero-D-manno-heptose 1-phosphate + H+ → ADP-D-glycero-D-manno-heptose + Diphosphate  (cytosol)

24. ADP-D-glycero-D-manno-heptose epimerase, EC 5.1.3.20
   ADP-D-glycero-D-manno-heptose → ADP-L-glycero-D-manno-heptose  (cytosol)
   Genes: WIC_RS05095 or WP_001672333.1

25. dTDP-4-dehydrorhamnose reductase, reversible, EC 1.1.1.133
   dTDP-4-dehydro-6-deoxy-L-mannose(2-) + H+ + NADPH ⇌ dTDP-L-rhamnose + NADP+  (cytosol)

26. UDP-3-O-acetylglucosamine deacetylase, EC 3.5.1.108
   H2O + UDP-3-O-(3-hydroxytetradecanoyl)-N-acetylglucosamine → Acetate + UDP-3-O-(3-hydroxytetradecanoyl)-D-glucosamine  (cytosol)
   Genes: WP_000595482.1 or WIC_RS24020

27. UDP-3-O-(3-hydroxymyristoyl)glucosamine acyltransferase, EC 2.3.1.191
   (R)-3-Hydroxytetradecanoyl-[acyl-carrier protein] + UDP-3-O-(3-hydroxytetradecanoyl)-D-glucosamine → acyl carrier protein + H+ + UDP-2,3-bis(3-hydroxytetradecanoyl)glucosamine  (cytosol)
   Genes: WIC_RS23620

28. Lipid A disaccaride synthase, EC 2.4.1.182
   2,3-Bis(3-hydroxytetradecanoyl)-beta-D-glucosaminyl 1-phosphate + UDP-2,3-bis(3-hydroxytetradecanoyl)glucosamine → H+ + Lipid A Disaccharide + UDP  (cytosol)
   Genes: WIC_RS23605 or WP_000139667.1

29. Tetraacyldisaccharide 4kinase, EC 2.7.1.130
   ATP + Lipid A Disaccharide → ADP + H+ + 2,3,23-Tetrakis(beta-hydroxymyristoyl)-D-glucosaminyl-1,6-beta-D-glucosamine 1,4-bisphosphate  (cytosol)
   Genes: WP_000570541.1 or WIC_RS19795

30. UDP-sugar hydrolase, EC 3.6.1.45
   H2O + UDP-2,3-bis(3-hydroxytetradecanoyl)glucosamine → 2 H+ + 2,3-Bis(3-hydroxytetradecanoyl)-beta-D-glucosaminyl 1-phosphate + UMP  (cytosol)
   Genes: WIC_RS21820 or WP_000212266.1

Genes: WIC_RS05095, WP_001672333.1, WIC_RS11455, WIC_RS18985, WIC_RS14400, WIC_RS05045, WIC_RS05070, WIC_RS23510, WIC_RS05050, WIC_RS05065, WIC_RS05085, WIC_RS05090, WIC_RS05040, WP_000011613.1, WIC_RS19780, WIC_RS16955, WIC_RS23640, WP_000922446.1, WIC_RS07205, WIC_RS17950, WIC_RS23605, WP_000139667.1, WP_000570541.1, WIC_RS19795, WIC_RS23620, WP_000595482.1, WIC_RS24020, WIC_RS21820, WP_000212266.1

Subsystem: Lipopolysaccharide biosynthesis